BiGGr 2861806_3, a genome-scale metabolic model of Escherichia coli O141:H4 (genome 2861806.3): subsystems with one or two reactions
The model file names no subsystems; reactions are grouped by the subsystem or pathway that their identifiers have in BiGG, VMH, KEGG or MetaCyc, so a group may be only a fragment of its pathway.

Inorganic polyphosphates metabolism
- H2O + diphosphate(3-) -> hydron + 2 phosphate in the cytosol. inorganic diphosphatase, encoded by KGFGGBIC_00979 or KGFGGBIC_01335 or KGFGGBIC_04264.

Vitamins & Cofactor Biosynthesis
- (S)-malate(2-) + NAD(1-) <-> hydron + NADH(2-) + oxaloacetate(2-) in the cytosol. malate dehydrogenase (EC 1.1.1.299, 1.1.1.37), encoded by KGFGGBIC_00461.

Nicotinate and nicotinamide metabolism
- H2O + NAD(1-) -> adenosine 5'-monophosphate(2-) + 2 hydron + NMN(-) in the cytosol. NAD diphosphatase (EC 3.6.1.22, 3.6.1.9), encoded by KGFGGBIC_04569 or KGFGGBIC_01419.

Cell Wall/Membrane/Envelope Metabolism
- phosphonatoenolpyruvate + UDP-N-acetyl-alpha-D-glucosamine(2-) -> phosphate + UDP-N-acetyl-3-O-(1-carboxylatovinyl)-alpha-D-glucosamine(3-) in the cytosol. UDP-N-acetylglucosamine 1-carboxyvinyltransferase, encoded by KGFGGBIC_00501.

Folate biosynthesis
- 2-amino-6-(hydroxymethyl)-7,8-dihydropteridin-4-ol + ATP(4-) -> (2-amino-4-hydroxy-7,8-dihydropteridin-6-yl)methyl diphosphate(3-) + adenosine 5'-monophosphate(2-) + hydron in the cytosol. 6-hydroxymethyl-dihydropterin pyrophosphokinase, encoded by KGFGGBIC_03921.

Nucleotides and nucleic acids
- 2 H2O + dioxygen + 7H-purine-2,6,8-triol -> 1-(5-hydroxy-2-oxo-2,3-dihydroimidazol-4-yl)urea + CO2 + hydrogen peroxide in the cytosol. uricase (EC 1.7.3.3), no gene assigned.

Carbohydrate Metabolism
- ATP(4-) + D-tagatopyranose 1-phosphate(2-) -> ADP(3-) + hydron + D-tagatofuranose 1,6-bisphosphate(4-) in the cytosol. Phosphofructokinase, encoded by KGFGGBIC_04648.

Pyrimidine metabolism
- L-aspartate(1-) + carbamoyl phosphate(2-) -> N-carbamoyl-L-aspartate(2-) + hydron + phosphate in the cytosol. aspartate carbamoyltransferase (EC 2.1.3.2), encoded by (KGFGGBIC_04247 and KGFGGBIC_04246) or KGFGGBIC_04246.

Amino Acid Metabolism
- H2O + O-phosphonato-L-homoserine(2-) -> phosphate + L-threonine zwitterion in the cytosol. threonine synthase, encoded by KGFGGBIC_04074.
- H2O + L-histidinol phosphate(1-) -> L-histidinol(1+) + phosphate in the cytosol. histidinol-phosphatase, encoded by KGFGGBIC_01795.

Glycine, serine and threonine metabolism
- betaine aldehyde + H2O + NAD(1-) -> glycine betaine + 2 hydron + NADH(2-) in the cytosol. betaine-aldehyde dehydrogenase (EC 1.2.1.8), encoded by KGFGGBIC_03774.

Alternate Carbon and Nitrogen source, Amines and Polyamines Metabolism
- betaine aldehyde + H2O + NADP(3-) -> glycine betaine + 2 hydron + NADPH(4-) in the cytosol. betaine-aldehyde dehydrogenase (EC 1.2.1.8), encoded by KGFGGBIC_03774.

Galactose metabolism
- H2O + melibiose -> alpha-D-galactose + D-glucopyranose in the cytosol. a-galactosidase (melibiose) (EC 3.2.1.20, 3.2.1.22), encoded by KGFGGBIC_04438.

Amino acids and related molecules
- H2O + 1-(5-phosphonato-beta-D-ribosyl)-5'-AMP(4-) -> 1-(5-phospho-beta-D-ribosyl)-5-[(5-phospho-beta-D-ribosylamino)methylideneamino]imidazole-4-carboxamide(4-) in the cytosol. phosphoribosyl-AMP cyclohydrolase (EC 3.5.4.19), encoded by KGFGGBIC_01791.

ROS Detoxification
- 2 hydrogen peroxide -> 2 H2O + dioxygen in the cytosol. catalase (EC 1.11.1.21, 1.11.1.6), encoded by KGFGGBIC_02177 or KGFGGBIC_04622.

Other Amino Acid Metabolism
- choline + NAD(1-) -> betaine aldehyde + hydron + NADH(2-) in the cytosol. choline dehydrogenase (EC 1.1.1, 1.1.1.1), encoded by KGFGGBIC_03775.

Carbohydrates and related molecules
- ATP(4-) + D-gluconate -> 6-phosphonatooxy-D-gluconate + ADP(3-) + hydron in the cytosol. gluconokinase (EC 2.7.1.12), encoded by KGFGGBIC_00261.
- 2-hydroxy-3-oxopropanoate + hydron + NADH(2-) <-> D-glycerate + NAD(1-) in the cytosol. tartronate semialdehyde reductase (EC 1.1.1, 1.1.1.60), encoded by KGFGGBIC_03587 or KGFGGBIC_00567.

Alternate Carbon
- trans-aconitate(3-) + (S)-S-adenosyl-L-methionine -> (2E)-3-(methoxycarbonyl)pent-2-enedioate(2-) + S-adenosyl-L-homocysteine zwitterion in the cytosol. Trans-aconitate methyltransferase (EC 2.1.1.144), encoded by KGFGGBIC_02390.
- trans-aconitate(3-) <-> cis-aconitate(3-) in the cytosol. aconitate isomerase (spontaneous) (EC 5.3.3.7), spontaneous (no gene).

Biomass and maintenance functions
- ATP(4-) + H2O -> ADP(3-) + hydron + phosphate in the cytosol. ATP maintenance requirement (EC 3.6.1.15, 3.6.1.3, 3.6.1.5), no gene assigned.

Benzoate degradation
- coenzyme A(4-) + 3-oxoadipyl-CoA(5-) -> acetyl-CoA(4-) + succinyl-CoA(5-) in the cytosol. 3-oxoadipyl-CoA thiolase (EC 2.3.1.16, 2.3.1.174), encoded by KGFGGBIC_02515.

Glutathione metabolism
- 2 glutathionate(1-) + hydrogen peroxide -> glutathione disulfide(2-) + 2 H2O in the cytosol. glutathione peridoxase (EC 1.11.1.9), encoded by KGFGGBIC_02199.

Vitamin B6 metabolism
- NADP(3-) + pyridoxine -> hydron + NADPH(4-) + pyridoxal in the cytosol. Pyridoxine:NADP+4-oxidoreductase (EC 1.1.1.65), encoded by KGFGGBIC_02510.